L-arginine biosynthesis I (via L-ornithine) in an organism or community that the file does not name
Subsystem of output_orthofinder_from_ec042 (PaulineGHG/aucomana), a genome-scale metabolic model of an organism or community that the file does not name. It holds 4 reactions and 5 genes.

1. carbamoyl-phosphate synthase (CARBPSYN-RXN)
   2 ATP + hydrogencarbonate + L-glutamine + H2O => L-glutamate + carbamoyl phosphate + 2 ADP + phosphate + 2 H+  (cytosol)
   Genes: (SF0030) or (SF0029)

2. ornithine carbamoyltransferase subunit I (ORNCARBAMTRANSFER-RXN)
   L-ornithine + carbamoyl phosphate <=> H+ + L-citrulline + phosphate  (cytosol)
   Genes: SF4235

3. argininosuccinate synthetase (ARGSUCCINSYN-RXN)
   L-aspartate + ATP + L-citrulline => H+ + L-arginino-succinate + diphosphate + AMP  (cytosol)
   Genes: SF3213

4. argininosuccinate lyase (ARGSUCCINLYA-RXN)
   L-arginino-succinate <=> fumarate + L-arginine  (cytosol)
   Genes: SF4037

Genes: SF4037, SF3213, SF0030, SF0029, SF4235